Quorum sensing - Mucilaginibacter sp. 21P
KEGG pathway mug02024
Organism: Mucilaginibacter sp. 21P (Prokaryotes > Bacteria > Bacteroidota > Mucilaginibacter)
Derived from the reference map by orthology, which does not show that the pathway is active here.
Only part of this genome's gene assignments is listed here.
Class: Cellular Processes > Cellular community - prokaryotes

[Genes]
secE (INP83_07915): preprotein translocase subunit SecE [K03073]
secG (INP83_05610): preprotein translocase subunit SecG [K03075]
secY (INP83_07455): preprotein translocase subunit SecY [K03076]
ffh (INP83_02655): signal recognition particle subunit SRP54 [K03106; EC 3.6.5.4]
ftsY (INP83_20470): fused signal recognition particle receptor [K03110]
yajC (INP83_18650): preprotein translocase subunit YajC [K03210]
yidC (INP83_09925): YidC/Oxa1 family membrane protein insertase [K03217]
INP83_04385: DMT family transporter [K09936]
INP83_11635: DMT family transporter [K09936]
ribD (INP83_16410): diaminohydroxyphosphoribosylaminopyrimidine deaminase / 5-amino-6-(5-phosphoribosylamino)uracil reductase [K11752; EC 3.5.4.26, 1.1.1.193]
secDF (INP83_09755): SecD/SecF fusion protein [K12257]
INP83_13225: efflux transporter outer membrane subunit [K18139]
INP83_14490: efflux transporter outer membrane subunit [K18139]
INP83_18165: efflux transporter outer membrane subunit [K18139]
INP83_02475: peptidase domain-containing ABC transporter [K20344]
INP83_02480: HlyD family efflux transporter periplasmic adaptor subunit [K20345]
